Citrate cycle (TCA cycle) in Chlamydia trachomatis serovar B (strain TZ1A828/OT)
Subsystem of Path2Models BMID000000140368, a genome-scale metabolic model of Chlamydia trachomatis serovar B (strain TZ1A828/OT). It holds 21 reactions and 17 genes.
The model assigns no subsystems; reactions are grouped by the KEGG pathway of their KEGG reaction, so a group may be only a fragment of its pathway. Arrows are two-way because the pipeline did not curate directions.

1. oxalosuccinate carboxy-lyase (2-oxoglutarate-forming) (MNXR5404_i), EC 1.1.1.41, 1.1.1.42, 4.1.1.-
   H(+) + oxalatosuccinate(3-) ⇌ CO(2) + 2-oxoglutarate  (intracellular)

2. R00621 (MNXR59171_i), EC 1.2.4.2
   2 H(+) + 2-oxoglutarate + Thiamine diphosphate ⇌ CO(2) + 3-Carboxy-1-hydroxypropyl-ThPP  (intracellular)
   Genes: CTB_0531 or CTB_0541 or CTB_3991 or CTB_5601

3. R03316 (MNXR59473_i), EC 1.2.4.2
   [Dihydrolipoyllysine-residue succinyltransferase] S-succinyldihydrolipoyllysine + Thiamine diphosphate ⇌ 3-Carboxy-1-hydroxypropyl-ThPP + Enzyme N6-(lipoyl)lysine  (intracellular)
   Genes: CTB_0531 or CTB_0541 or CTB_3991 or CTB_5601

4. R03270 (MNXR59470_i), EC 1.2.4.1
   H(+) + [Dihydrolipoyllysine-residue acetyltransferase] S-acetyldihydrolipoyllysine + Thiamine diphosphate ⇌ 2-Hydroxyethyl-ThPP + Enzyme N6-(lipoyl)lysine  (intracellular)
   Genes: CTB_2401 or CTB_2411 or CTB_2421 or CTB_5601

5. pyruvate:thiamin diphosphate acetaldehydetransferase (decarboxylating) (MNXR59103_i), EC 1.2.4.1, 2.2.1.6, 4.1.1.1
   H(+) + H(+) + pyruvate + Thiamine diphosphate ⇌ CO(2) + 2-Hydroxyethyl-ThPP  (intracellular)
   Genes: CTB_2401 or CTB_2411 or CTB_2421 or CTB_5601 or MetaCyc_GJU4_259_MONOMER or MetaCyc_GJU4_260_MONOMER or MetaCyc_GJU4_261_MONOMER

6. GTP:oxaloacetate carboxy-lyase (adding GTP;phosphoenolpyruvate-forming) (MNXR55831_i), EC 4.1.1.32
   H(+) + oxaloacetate + GTP ⇌ CO(2) + GDP(2-) + phosphoenolpyruvate  (intracellular)
   Genes: CTB_7151 or MetaCyc_GJU4_751_MONOMER

7. ITP:oxaloacetate carboxy-lyase (adding ITP; phosphoenolpyruvate-forming) (MNXR57656_i), EC 4.1.1.32, 4.1.1.49
   H(+) + CO(2) + phosphoenolpyruvate + IDP ⇌ ITP(3-) + oxaloacetate  (intracellular)
   Genes: CTB_7151

8. Succinate:CoA ligase (IDP-forming) (MNXR59181_i), EC 6.2.1.4
   H(+) + phosphate + IDP + succinyl-CoA(5-) ⇌ CoA + succinate(2-) + ITP(3-)  (intracellular)
   Genes: CTB_8291 or CTB_8301

9. Succinate:CoA ligase (ADP-forming) (MNXR4958_i), EC 6.2.1.4, 6.2.1.5
   ADP + phosphate + succinyl-CoA(5-) ⇌ CoA + succinate(2-) + ATP  (intracellular)
   Genes: CTB_8291 or CTB_8301

10. Succinate:CoA ligase (GDP-forming) (MNXR55927_i), EC 6.2.1.4
   H(+) + CoA + succinate(2-) + GTP ⇌ GDP(2-) + phosphate + succinyl-CoA(5-)  (intracellular)
   Genes: CTB_8291 or CTB_8301

11. succinyl-CoA:enzyme N6-(dihydrolipoyl)lysine S-succinyltransferase (MNXR15076_i), EC 2.3.1.61
   dihydrolipoylprotein + succinyl-CoA(5-) ⇌ CoA + [Dihydrolipoyllysine-residue succinyltransferase] S-succinyldihydrolipoyllysine  (intracellular)
   Genes: CTB_0541 or CTB_3991 or CTB_0531 or CTB_5601

12. 2-oxoglutarate:ferredoxin oxidoreductase (decarboxylating) (MNXR3972_i), EC 1.2.7.3
   2 H(+) + CO(2) + 2 reduced ferredoxin + succinyl-CoA(5-) ⇌ CoA + 2 oxidized ferredoxin + 2-oxoglutarate  (intracellular)
   Genes: CTB_0531 or CTB_0541 or CTB_3991 or CTB_5601

13. pyruvate:ferredoxin 2-oxidoreductase (CoA-acetylating) (MNXR56605_i), EC 1.2.7.-, 1.2.7.1
   H(+) + CO(2) + reduced ferredoxin + acetyl-CoA(4-) ⇌ CoA + oxidized ferredoxin + pyruvate  (intracellular)
   Genes: CTB_2401 or CTB_2411 or CTB_2421 or CTB_5601

14. Succinate:ubiquinone oxidoreductase (MNXR35686_i), EC 1.3.5.1
   succinate(2-) + Ubiquinone ⇌ Ubiquinol + fumarate(2-)  (intracellular)
   Genes: CTB_5941

15. (S)-malate hydro-lyase (fumarate-forming) (MNXR2338_i), EC 4.2.1.2
   H2O + fumarate(2-) ⇌ (S)-malate  (intracellular)

16. (S)-malate:NAD+ oxidoreductase (MNXR3464_i), EC 1.1.1.299, 1.1.1.37, 1.1.1.38
   H(+) + NADH(2-) + oxaloacetate ⇌ NAD(+) + (S)-malate  (intracellular)
   Genes: CTB_3741

17. enzyme N6-(dihydrolipoyl)lysine:NAD+ oxidoreductase (MNXR60456_i), EC 1.8.1.4
   H(+) + NADH(2-) + Enzyme N6-(lipoyl)lysine ⇌ dihydrolipoylprotein + NAD(+)  (intracellular)
   Genes: CTB_5601 or CTB_0531 or CTB_0541 or CTB_3991 or CTB_3381 or CTB_2401 or CTB_2411 or CTB_2421

18. acetyl-CoA:enzyme N6-(dihydrolipoyl)lysine S-acetyltransferase (MNXR15075_i), EC 2.3.1.12
   dihydrolipoylprotein + acetyl-CoA(4-) ⇌ CoA + [Dihydrolipoyllysine-residue acetyltransferase] S-acetyldihydrolipoyllysine  (intracellular)
   Genes: CTB_2421 or CTB_2401 or CTB_2411 or CTB_5601

19. ATP:oxaloacetate carboxy-lyase (transphosphorylating;phosphoenolpyruvate-forming) (MNXR4383_i), EC 4.1.1.49
   CO(2) + ADP + phosphoenolpyruvate ⇌ ATP + oxaloacetate  (intracellular)
   Genes: CTB_7151 or MetaCyc_GJU4_751_MONOMER

20. acetyl-CoA:oxaloacetate C-acetyltransferase (thioester-hydrolysing) (MNXR1298_i), EC 2.3.3.1, 2.3.3.3, 4.1.3.7
   H2O + acetyl-CoA(4-) + oxaloacetate ⇌ H(+) + CoA + citrate  (intracellular)

21. citrate hydro-lyase (cis-aconitate-forming) (MNXR443_i), EC 4.2.1.3, 4.2.1.4
   H2O + cis-aconitate(3-) ⇌ citrate  (intracellular)